Pathway: Arginine biosynthesis - Rhodothermus marinus SG0.5JP17-172
KEGG pathway rmg00220
Organism: Rhodothermus marinus SG0.5JP17-172 (Prokaryotes > Bacteria > Rhodothermota > Rhodothermus)
Projected from a reference pathway through KEGG orthologs, so not all of it need apply to this organism.
Class: Metabolism > Amino acid metabolism

[Arginine biosynthesis, glutamate => acetylcitrulline => arginine (module M00845, partly present)]
1. L-Glutamate => N-Acetyl-L-glutamate. Acetyl-CoA + L-Glutamate <=> CoA + N-Acetyl-L-glutamate (R00259, EC 2.3.1.1). Catalysed by amino-acid N-acetyltransferase: Rhom172_2594.
2. N-Acetyl-L-glutamate => N-Acetyl-L-glutamate 5-phosphate. ATP + N-Acetyl-L-glutamate <=> ADP + N-Acetyl-L-glutamate 5-phosphate (R02649, EC 2.7.2.8). Catalysed by acetylglutamate kinase: Rhom172_1921.
3. N-Acetyl-L-glutamate 5-phosphate => N-Acetyl-L-glutamate 5-semialdehyde. Reaction R03443. No gene is listed for this step.
4. N-Acetyl-L-glutamate 5-semialdehyde => N-Acetylornithine. N-Acetylornithine + 2-Oxoglutarate <=> N-Acetyl-L-glutamate 5-semialdehyde + L-Glutamate (R02283, EC 2.6.1.11). Catalysed by acetylornithine/N-succinyldiaminopimelate aminotransferase: Rhom172_1919.
5. N-Acetylornithine + Carbamoyl phosphate => N-Acetyl-L-citrulline. Carbamoyl phosphate + N-Acetylornithine <=> Orthophosphate + N-Acetyl-L-citrulline (R07245, EC 2.1.3.9). Catalysed by N-acetylornithine carbamoyltransferase: Rhom172_1920.
6. N-Acetyl-L-citrulline => L-Citrulline. N-Acetyl-L-citrulline + H2O <=> Acetate + L-Citrulline (R09107, EC 3.5.1.16). Catalysed by acetylornithine deacetylase: Rhom172_0375, Rhom172_1181.
7. L-Citrulline + L-Aspartate => N-(L-Arginino)succinate. ATP + L-Citrulline + L-Aspartate <=> AMP + Diphosphate + N-(L-Arginino)succinate (R01954, EC 6.3.4.5). Catalysed by argininosuccinate synthase: Rhom172_1916.
8. N-(L-Arginino)succinate => L-Arginine + Fumarate. N-(L-Arginino)succinate <=> Fumarate + L-Arginine (R01086, EC 4.3.2.1). Catalysed by argininosuccinate lyase: Rhom172_1178.

[Ornithine-ammonia cycle (module M00978, partly present)]
1. Ammonia => L-Glutamine. ATP + L-Glutamate + Ammonia <=> ADP + Orthophosphate + L-Glutamine (R00253, EC 6.3.1.2). Catalysed by glutamine synthetase: Rhom172_0725, Rhom172_1501.
2. L-Glutamine => Carbamoyl phosphate. 2 ATP + L-Glutamine + HCO3- + H2O <=> 2 ADP + Orthophosphate + L-Glutamate + Carbamoyl phosphate (R00575, EC 6.3.5.5). Catalysed by carbamoyl-phosphate synthase large subunit: Rhom172_0863; carbamoyl-phosphate synthase small subunit: Rhom172_0862.
3. Carbamoyl phosphate => L-Citrulline. Reaction R01398. No gene is listed for this step.
4. L-Citrulline => N-(L-Arginino)succinate. Reaction R01954 (Rhom172_1916), as in step 7 of module M00845.
5. N-(L-Arginino)succinate => L-Arginine. Reaction R01086 (Rhom172_1178), as in step 8 of module M00845.
6. L-Arginine => CO2 + Ammonia. L-Arginine + 2 H2O <=> L-Ornithine + CO2 + 2 Ammonia (R13308, EC 3.5.3.27). Catalysed by arginine dihydrolase: Rhom172_1758.

[Further reactions]
* N-Acetylornithine => L-Ornithine. N-Acetylornithine + H2O <=> Acetate + L-Ornithine (R00669, EC 3.5.1.16). Catalysed by acetylornithine deacetylase: Rhom172_0375, Rhom172_1181.
* LysW-L-glutamyl 5-phosphate => LysW-L-glutamate 5-semialdehyde. LysW-L-glutamyl 5-phosphate + NADPH + H+ <=> LysW-L-glutamate 5-semialdehyde + NADP+ + Orthophosphate (R10931, EC 1.2.1.106). Catalysed by [amino group carrier protein]-6-phospho-L-2-aminoadipate/5-phospho-L-glutamate reductase: Rhom172_1918.
* L-Glutamate <=> Ammonia. L-Glutamate + NAD+ + H2O <=> 2-Oxoglutarate + Ammonia + NADH + H+ (R00243, EC 1.4.1.3). Catalysed by glutamate dehydrogenase (NAD(P)+): Rhom172_0743.
* L-Glutamate <=> Ammonia. L-Glutamate + NADP+ + H2O <=> 2-Oxoglutarate + Ammonia + NADPH + H+ (R00248, EC 1.4.1.3). Catalysed by glutamate dehydrogenase (NAD(P)+): Rhom172_0743.
* L-Arginine <=> L-Citrulline. L-Arginine + H2O <=> L-Citrulline + Ammonia (R00552, EC 3.5.3.6). Catalysed by arginine deiminase: Rhom172_2498.
* L-Glutamine => Ammonia. L-Glutamine + H2O <=> L-Glutamate + Ammonia (R00256, EC 3.5.1.2, 6.3.5.5). Catalysed by carbamoyl-phosphate synthase large subunit: Rhom172_0863; carbamoyl-phosphate synthase small subunit: Rhom172_0862; phosphoribosylformylglycinamidine synthase subunit PurQ / glutaminase: Rhom172_2306.
* 2-Oxoglutarate => L-Glutamate. L-Aspartate + 2-Oxoglutarate <=> Oxaloacetate + L-Glutamate (R00355, EC 2.6.1.1). Catalysed by aspartate aminotransferase: Rhom172_0240.

[Compounds on the reference map, across all species]
CO2; Ammonia; L-Glutamate; 2-Oxoglutarate; L-Aspartate; L-Arginine; L-Glutamine; L-Ornithine; Urea; Fumarate; Carbamoyl phosphate; L-Citrulline; N-Acetylornithine; N-Acetyl-L-glutamate; Urea-1-carboxylate; N-Acetyl-L-glutamate 5-semialdehyde; N-(L-Arginino)succinate; N-Acetyl-L-glutamate 5-phosphate; N-Acetyl-L-citrulline; LysW-L-glutamate; LysW-L-glutamyl 5-phosphate; LysW-L-glutamate 5-semialdehyde; LysW-L-ornithine

[Related pathways]
* Citrate cycle (TCA cycle); Pyrimidine metabolism; Alanine, aspartate and glutamate metabolism; Arginine and proline metabolism; D-Amino acid metabolism; Nitrogen metabolism
